A KEGG organism pathway
Organism: Staphylococcus aureus subsp. aureus Mu50 (MRSA/VISA) (Prokaryotes > Bacteria > Bacilli > Staphylococcus)
Projected from a reference pathway through KEGG orthologs, so not all of it need apply to this organism.

Reaction sequence 1 (genes listed for only part of it)
1) GTP => Formamidopyrimidine nucleoside triphosphate. GTP + H2O <=> Formamidopyrimidine nucleoside triphosphate (R00428, EC 3.5.4.16). Catalysed by GTP cyclohydrolase IB: SAV0566.
2) Formamidopyrimidine nucleoside triphosphate => 2,5-Diaminopyrimidine nucleoside triphosphate. Formamidopyrimidine nucleoside triphosphate + H2O <=> 2,5-Diaminopyrimidine nucleoside triphosphate + Formate (R05046, EC 3.5.4.16). Catalysed by GTP cyclohydrolase IB: SAV0566.
3) 2,5-Diaminopyrimidine nucleoside triphosphate <=> 2,5-Diamino-6-(5'-triphosphoryl-3',4'-trihydroxy-2'-oxopentyl)-amino-4-oxopyrimidine (R05048, EC 3.5.4.16). Catalysed by GTP cyclohydrolase IB: SAV0566.
4) 2,5-Diamino-6-(5'-triphosphoryl-3',4'-trihydroxy-2'-oxopentyl)-amino-4-oxopyrimidine => 7,8-Dihydroneopterin 3'-triphosphate. 7,8-Dihydroneopterin 3'-triphosphate + H2O <=> 2,5-Diamino-6-(5'-triphosphoryl-3',4'-trihydroxy-2'-oxopentyl)-amino-4-oxopyrimidine (R04639, EC 3.5.4.16). Catalysed by GTP cyclohydrolase IB: SAV0566.
5) 7,8-Dihydroneopterin 3'-triphosphate => Dihydroneopterin phosphate. Reaction R04638. No gene is listed for this step.
6) Dihydroneopterin phosphate => 7,8-Dihydroneopterin. Reaction R04621. No gene is listed for this step.
Alternative to steps 5-6: 7,8-Dihydroneopterin 3'-triphosphate => 7,8-Dihydroneopterin. 7,8-Dihydroneopterin 3'-triphosphate + 3 H2O <=> 7,8-Dihydroneopterin + 3 Orthophosphate (R04620, EC 3.1.3.1). Catalysed by alkaline phosphatase: phoB (SAV2627).
7) 7,8-Dihydroneopterin => 6-(Hydroxymethyl)-7,8-dihydropterin. 7,8-Dihydroneopterin <=> Glycolaldehyde + 6-(Hydroxymethyl)-7,8-dihydropterin (R03504, EC 4.1.2.25). Catalysed by 7,8-dihydroneopterin aldolase/epimerase/oxygenase: folB (SAV0515).
8) 6-(Hydroxymethyl)-7,8-dihydropterin => 6-Hydroxymethyl-7,8-dihydropterin diphosphate. ATP + 6-(Hydroxymethyl)-7,8-dihydropterin <=> AMP + 6-Hydroxymethyl-7,8-dihydropterin diphosphate (R03503, EC 2.7.6.3). Catalysed by 2-amino-4-hydroxy-6-hydroxymethyldihydropteridine diphosphokinase: folK (SAV0516).
9) From the product of step 7: 6-(Hydroxymethyl)-7,8-dihydropterin => Dihydropteroate. 6-(Hydroxymethyl)-7,8-dihydropterin + 4-Aminobenzoate <=> Dihydropteroate + H2O (R03066, EC 2.5.1.15). Catalysed by dihydropteroate synthase: folP (SAV0514).
10) From the product of step 8: 6-Hydroxymethyl-7,8-dihydropterin diphosphate => Dihydropteroate. 6-Hydroxymethyl-7,8-dihydropterin diphosphate + 4-Aminobenzoate <=> Diphosphate + Dihydropteroate (R03067, EC 2.5.1.15). Catalysed by dihydropteroate synthase: folP.
11) Dihydropteroate => Dihydrofolate. ATP + Dihydropteroate + L-Glutamate <=> ADP + Orthophosphate + Dihydrofolate (R02237, EC 6.3.2.12, 6.3.2.17). Catalysed by dihydrofolate synthase / folylpolyglutamate synthase: folC (SAV1662).
12) Dihydrofolate <=> Tetrahydrofolate. Tetrahydrofolate + NAD+ <=> Dihydrofolate + NADH + H+ (R00936, EC 1.5.1.3). Catalysed by dihydrofolate reductase: dfrA (SAV1426). Alternatively: Tetrahydrofolate + NADP+ <=> Dihydrofolate + NADPH + H+ (R00939, EC 1.5.1.3). Catalysed by dihydrofolate reductase: dfrA.

Reaction sequence 2
1) GTP => Formamidopyrimidine nucleoside triphosphate. Reaction R00428 (SAV0566), as in step 1 of reaction sequence 1.
2) Formamidopyrimidine nucleoside triphosphate => 2,5-Diaminopyrimidine nucleoside triphosphate. Reaction R05046 (SAV0566), as in step 2 of reaction sequence 1.
3) 2,5-Diaminopyrimidine nucleoside triphosphate => 2,5-Diamino-6-(5'-triphosphoryl-3',4'-trihydroxy-2'-oxopentyl)-amino-4-oxopyrimidine. Reaction R05048 (SAV0566), as in step 3 of reaction sequence 1.
4) 2,5-Diamino-6-(5'-triphosphoryl-3',4'-trihydroxy-2'-oxopentyl)-amino-4-oxopyrimidine => 7,8-Dihydroneopterin 3'-triphosphate. Reaction R04639 (SAV0566), as in step 4 of reaction sequence 1.
5) 7,8-Dihydroneopterin 3'-triphosphate => 6-Carboxy-5,6,7,8-tetrahydropterin. 7,8-Dihydroneopterin 3'-triphosphate + H2O <=> 6-Carboxy-5,6,7,8-tetrahydropterin + Acetaldehyde + Triphosphate (R09959, EC 4.1.2.50). Catalysed by 6-pyruvoyltetrahydropterin/6-carboxytetrahydropterin synthase: SAV0711.
6) 6-Carboxy-5,6,7,8-tetrahydropterin => 7-Carboxy-7-carbaguanine. 6-Carboxy-5,6,7,8-tetrahydropterin <=> 7-Carboxy-7-carbaguanine + Ammonia (R10002, EC 4.3.99.3). Catalysed by 7-carboxy-7-deazaguanine synthase: SAV0710.
7) 7-Carboxy-7-carbaguanine => 7-Cyano-7-carbaguanine. 2 ATP + Ammonia + 7-Carboxy-7-carbaguanine <=> 2 AMP + 2 Diphosphate + 7-Cyano-7-carbaguanine (R09978, EC 6.3.4.20). Catalysed by 7-cyano-7-deazaguanine synthase: SAV0712.
8) 7-Cyano-7-carbaguanine => 7-Aminomethyl-7-carbaguanine. 7-Aminomethyl-7-carbaguanine + 2 NADP+ <=> 7-Cyano-7-carbaguanine + 2 NADPH + 2 H+ (R07605, EC 1.7.1.13). Catalysed by 7-cyano-7-deazaguanine reductase: SAV0728.

Reaction sequence 3
1) GTP => (8S)-3',8-Cyclo-7,8-dihydroguanosine 5'-triphosphate. GTP + S-Adenosyl-L-methionine + Reduced acceptor <=> (8S)-3',8-Cyclo-7,8-dihydroguanosine 5'-triphosphate + 5'-Deoxyadenosine + L-Methionine + Acceptor (R09394, EC 4.1.99.22). Catalysed by GTP 3',8-cyclase: moaA (SAV2268).
2) (8S)-3',8-Cyclo-7,8-dihydroguanosine 5'-triphosphate => Precursor Z. (8S)-3',8-Cyclo-7,8-dihydroguanosine 5'-triphosphate + H2O <=> Precursor Z + Diphosphate (R11372, EC 4.6.1.17). Catalysed by cyclic pyranopterin monophosphate synthase: moaC (SAV2274).
3) Precursor Z => Molybdopterin. Precursor Z + 2 Thiocarboxy-[sulfur-carrier protein] <=> Molybdopterin + 2 Sulfur-carrier protein (R09395, EC 2.8.1.12). Catalysed by molybdopterin synthase catalytic subunit: moaE (SAV2271).
4) Molybdopterin => Adenylated molybdopterin. ATP + Molybdopterin <=> Diphosphate + Adenylated molybdopterin (R09726, EC 2.7.7.75). Catalysed by molybdopterin adenylyltransferase: moaB (SAV2275).
5) Adenylated molybdopterin => Molybdoenzyme molybdenum cofactor. Adenylated molybdopterin + Molybdate <=> Molybdoenzyme molybdenum cofactor + AMP + H2O (R09735, EC 2.10.1.1). Catalysed by molybdopterin molybdotransferase: moeA (SAV2273).

Further reactions
GTP => 2,5-Diamino-6-(5-phospho-D-ribosylamino)pyrimidin-4(3H)-one. GTP + 4 H2O <=> Formate + 2,5-Diamino-6-(5-phospho-D-ribosylamino)pyrimidin-4(3H)-one + 2 Orthophosphate (R00425, EC 3.5.4.25). Catalysed by 3,4-dihydroxy 2-butanone 4-phosphate synthase / GTP cyclohydrolase II: ribA (SAV1769).
7,8-Dihydroneopterin 3'-triphosphate => 6-Pyruvoyltetrahydropterin. 7,8-Dihydroneopterin 3'-triphosphate <=> 6-Pyruvoyltetrahydropterin + Triphosphate (R04286, EC 4.2.3.12). Catalysed by 6-pyruvoyltetrahydropterin/6-carboxytetrahydropterin synthase: SAV0711.
7,8-Dihydroneopterin => 7,8-Dihydroxanthopterin. 7,8-Dihydroneopterin + Oxygen <=> 7,8-Dihydroxanthopterin + Formate + Glycolaldehyde (R11037, EC 1.13.11.81). Catalysed by 7,8-dihydroneopterin aldolase/epimerase/oxygenase: folB.
7,8-Dihydroneopterin <=> 7,8-Dihydromonapterin (R11073, EC 5.1.99.8). Catalysed by 7,8-dihydroneopterin aldolase/epimerase/oxygenase: folB.
Dihydrofolate <=> Folate. Dihydrofolate + NAD+ <=> Folate + NADH + H+ (R02235, EC 1.5.1.3). Catalysed by dihydrofolate reductase: dfrA.
Folate => Tetrahydrofolate. Tetrahydrofolate + 2 NAD+ <=> Folate + 2 NADH + 2 H+ (R00937, EC 1.5.1.3). Catalysed by dihydrofolate reductase: dfrA.
Tetrahydrofolate <=> THF-L-glutamate. ATP + Tetrahydrofolate + L-Glutamate <=> ADP + Orthophosphate + THF-L-glutamate (R00942, EC 6.3.2.17). Catalysed by dihydrofolate synthase / folylpolyglutamate synthase: folC.
Folate => Tetrahydrofolate. Tetrahydrofolate + 2 NADP+ <=> Folate + 2 NADPH + 2 H+ (R00940, EC 1.5.1.3). Catalysed by dihydrofolate reductase: dfrA.
Dihydrofolate <=> Folate. Dihydrofolate + NADP+ <=> Folate + NADPH + H+ (R02236, EC 1.5.1.3). Catalysed by dihydrofolate reductase: dfrA.
7,8-Dihydrobiopterin => Tetrahydrobiopterin. Tetrahydrobiopterin + NADP+ <=> 7,8-Dihydrobiopterin + NADPH + H+ (R11765, EC 1.5.1.3). Catalysed by dihydrofolate reductase: dfrA.
Molybdoenzyme molybdenum cofactor => Guanylyl molybdenum cofactor. Molybdoenzyme molybdenum cofactor + GTP <=> Guanylyl molybdenum cofactor + Diphosphate (R11581, EC 2.7.7.77). Catalysed by molybdenum cofactor guanylyltransferase: mobA (SAV2269).
Chorismate => 4-Amino-4-deoxychorismate. Chorismate + L-Glutamine <=> 4-Amino-4-deoxychorismate + L-Glutamate (R01716, EC 2.6.1.85). Catalysed by para-aminobenzoate synthetase component II: SAV0713; para-aminobenzoate synthetase component I: SAV0714.
4-Amino-4-deoxychorismate => 4-Aminobenzoate. 4-Amino-4-deoxychorismate <=> 4-Aminobenzoate + Pyruvate (R05553, EC 4.1.3.38). Catalysed by 4-amino-4-deoxychorismate lyase: SAV0715.
THF-polyglutamate <=> THF-polyglutamate. ATP + THF-polyglutamate(n) + L-Glutamate <=> ADP + Orthophosphate + THF-polyglutamate(n+1) (R04241, EC 6.3.2.17). Catalysed by dihydrofolate synthase / folylpolyglutamate synthase: folC.

Compounds on the reference map, across all species
GTP; Tetrahydrofolate; 5-Phospho-alpha-D-ribose 1-diphosphate; 4-Hydroxybenzoate; Chorismate; Glycolaldehyde; Dihydrobiopterin; Tetrahydrobiopterin; Dihydrofolate; Folate; 4-Aminobenzoate; Sepiapterin; Dihydropteroate; 5,6,7,8-Tetrahydromethanopterin; 6-(Hydroxymethyl)-7,8-dihydropterin; 2,5-Diamino-6-(5-phospho-D-ribosylamino)pyrimidin-4(3H)-one; Pyrimidodiazepine; 7,8-Dihydrobiopterin; THF-polyglutamate; 6-Pyruvoyltetrahydropterin; 6-Lactoyl-5,6,7,8-tetrahydropterin; 6-Hydroxymethyl-7,8-dihydropterin diphosphate; 7,8-Dihydroneopterin; 7,8-Dihydroneopterin 3'-triphosphate; Formamidopyrimidine nucleoside triphosphate; 2,5-Diaminopyrimidine nucleoside triphosphate; Molybdopterin; Dihydroneopterin phosphate; Neopterin; 7,8-Dihydromethanopterin; 2,5-Diamino-6-(5'-triphosphoryl-3',4'-trihydroxy-2'-oxopentyl)-amino-4-oxopyrimidine; Biopterin; THF-L-glutamate; 4-Amino-4-deoxychorismate; 4a-Hydroxytetrahydrobiopterin; 7-Cyano-7-carbaguanine; 7-Aminomethyl-7-carbaguanine; Molybdoenzyme molybdenum cofactor; Precursor Z; Tetrahydrosarcinapterin; Adenylated molybdopterin; Guanylyl molybdenum cofactor; 6-Carboxy-5,6,7,8-tetrahydropterin; 7-Carboxy-7-carbaguanine; L-threo-Tetrahydrobiopterin; 4-(beta-D-Ribofuranosyl)aniline 5'-phosphate; N-[(7,8-Dihydropterin-6-yl)methyl]-4-(beta-D-ribofuranosyl)aniline 5'-phosphate; 7,8-Dihydroneopterin 2'-phosphate; 7,8-Dihydroneopterin 2',3'-cyclic phosphate; 5,6,7,8-Tetrahydromonapterin; 7,8-Dihydromonapterin; 7,8-Dihydroxanthopterin; 7,8-Dihydromonapterin 3'-triphosphate; 4-(beta-D-Ribofuranosyl)phenol 5'-phosphate; (8S)-3',8-Cyclo-7,8-dihydroguanosine 5'-triphosphate; Cytidylyl molybdenum cofactor; Thio-molybdenum cofactor; 6-(1'-Hydroxy-2'-oxopropyl)-tetrahydropterin

The pathway described above: Folate biosynthesis - Staphylococcus aureus subsp. aureus Mu50 (MRSA/VISA)
KEGG pathway sav00790
Class: Metabolism > Metabolism of cofactors and vitamins

Modules complete in this genome
Tetrahydrofolate biosynthesis, GTP => THF (M00126)
Molybdenum cofactor biosynthesis, GTP => molybdenum cofactor (M00880)
PreQ1 biosynthesis, GTP => 7-Aminomethyl-7-deazaguanine (M00988)

Related pathways
Purine metabolism; Benzoate degradation; Phenylalanine, tyrosine and tryptophan biosynthesis; One carbon pool by folate; Methane metabolism
